AGORA2 Campylobacter jejuni subsp doylei 269 97: Propanoate metabolism
Organism: Campylobacter jejuni subsp doylei 269 97
10 reactions and 14 genes.

- 2-Hydroxybutyrate + NAD+ <=> 2-Oxobutanoate + H+ + NADH in the cytosol. 2-Hydroxybutyrate:NAD+ Oxidoreductase (EC 1.1.1.27), encoded by JJD26997_RS02605.
- Acetoacetate + ATP + CoA => Acetoacetyl-CoA + AMP + Diphosphate in the cytosol. Acetoacetyl Coenzyme A:Acetate Coa-Transferase (EC 6.2.1.16), encoded by JJD26997_RS06640 and unknown gene.
- ATP + H+ + Isobutyrate, 2-Methylpropanoate <=> 2-Methylpropanoyl phosphate + ADP in the cytosol. ATP:branched-chain-fatty-acid 1-phosphotransferase, encoded by WP_011990266.1.
- 2-methylcitrate(3-) => (Z)-but-2-ene-1,2,3-tricarboxylate + H2O in the cytosol. 2-methylcitrate dehydratase (EC 4.2.1.79), encoded by WP_050748269.1.
- CoA + 3-oxopropanoate + NADP+ <=> H+ + Malonyl-CoA + NADPH in the cytosol. 3-Oxopropanoate:NADP+ oxidoreductase (decarboxylating, CoA-acetylating), encoded by WP_011990004.1 or JJD26997_RS03540.
- Malonyl-CoA + Pyruvate <=> Acetyl-CoA + Oxaloacetate in the cytosol. Malonyl CoA pyruvate carboxytransferase, encoded by JJD26997_RS02900 or WP_011989900.1.
- (S)-methylmalonyl-CoA(5-) + Pyruvate <=> Oxaloacetate + Propanoyl-CoA in the cytosol. S 2 Methyl 3 oxopropanoyl CoA pyruvate carboxyltransferase, encoded by JJD26997_RS02900 or WP_011989900.1.
- phosphate + Propanoyl-CoA => CoA + Propanoyl phosphate in the cytosol. Phosphate acetyltransferase (EC 2.3.1.8), encoded by JJD26997_RS06145 or WP_041176612.1.
- ADP + Propanoyl phosphate <=> ATP + Propionate in the cytosol. Propionate kinase (EC 2.7.2.1), encoded by JJD26997_RS06140 or WP_011990427.1.
- ATP + CoA + Propionate => ADP + phosphate + Propanoyl-CoA in the cytosol. Acetate Coenzyme A Ligase (ADP-Forming) (EC 6.2.1.13), encoded by unknown gene and (WP_011990849.1 or JJD26997_RS08755).

Genes: JJD26997_RS02605, JJD26997_RS06640, WP_011990849.1, JJD26997_RS08755, WP_011990266.1, JJD26997_RS02900, WP_011989900.1, WP_050748269.1, WP_011990004.1, JJD26997_RS03540, JJD26997_RS06140, WP_011990427.1, JJD26997_RS06145, WP_041176612.1